Fatty acid biosynthesis - Mycobacterium tuberculosis Haarlem/NITR202
KEGG pathway mtuh00061
Organism: Mycobacterium tuberculosis Haarlem/NITR202 (Prokaryotes > Bacteria > Actinomycetota > Mycobacterium)
Projected from a reference pathway through KEGG orthologs, so not all of it need apply to this organism.
Class: Metabolism > Lipid metabolism

## Reactions
* Acetoacetyl-[acp] <=> (3R)-3-Hydroxybutanoyl-[acyl-carrier protein]. (3R)-3-Hydroxybutanoyl-[acyl-carrier protein] + NADP+ <=> Acetoacetyl-[acp] + NADPH + H+ (R04533, EC 1.1.1.100). Catalysed by 3-oxoacyl-[acyl-carrier protein] reductase: fabG (I917_01755), fabG (I917_09585).
* 3-Oxohexanoyl-[acp] <=> (3R)-3-Hydroxyhexanoyl-[acyl-carrier protein]. (3R)-3-Hydroxyhexanoyl-[acyl-carrier protein] + NADP+ <=> 3-Oxohexanoyl-[acp] + NADPH + H+ (R04953, EC 1.1.1.100). Catalysed by 3-oxoacyl-[acyl-carrier protein] reductase: fabG.
* 3-Oxooctanoyl-[acp] <=> (3R)-3-Hydroxyoctanoyl-[acyl-carrier protein]. (3R)-3-Hydroxyoctanoyl-[acyl-carrier protein] + NADP+ <=> 3-Oxooctanoyl-[acp] + NADPH + H+ (R04536, EC 1.1.1.100). Catalysed by 3-oxoacyl-[acyl-carrier protein] reductase: fabG.
* 3-Oxodecanoyl-[acp] <=> (3R)-3-Hydroxydecanoyl-[acyl-carrier protein]. (3R)-3-Hydroxydecanoyl-[acyl-carrier protein] + NADP+ <=> 3-Oxodecanoyl-[acp] + NADPH (R04534, EC 1.1.1.100). Catalysed by 3-oxoacyl-[acyl-carrier protein] reductase: fabG.
* 3-Oxododecanoyl-[acp] <=> (3R)-3-Hydroxydodecanoyl-[acyl-carrier protein]. (3R)-3-Hydroxydodecanoyl-[acyl-carrier protein] + NADP+ <=> 3-Oxododecanoyl-[acp] + NADPH + H+ (R04964, EC 1.1.1.100). Catalysed by 3-oxoacyl-[acyl-carrier protein] reductase: fabG.
* 3-Oxotetradecanoyl-[acp] <=> (3R)-3-Hydroxytetradecanoyl-[acyl-carrier protein]. (3R)-3-Hydroxytetradecanoyl-[acyl-carrier protein] + NADP+ <=> 3-Oxotetradecanoyl-[acp] + NADPH + H+ (R04566, EC 1.1.1.100). Catalysed by 3-oxoacyl-[acyl-carrier protein] reductase: fabG.
* 3-Oxohexadecanoyl-[acp] <=> (3R)-3-Hydroxypalmitoyl-[acyl-carrier protein]. (3R)-3-Hydroxypalmitoyl-[acyl-carrier protein] + NADP+ <=> 3-Oxohexadecanoyl-[acp] + NADPH + H+ (R04543, EC 1.1.1.100). Catalysed by 3-oxoacyl-[acyl-carrier protein] reductase: fabG.
* Acetyl-CoA <=> Malonyl-CoA. ATP + Acetyl-CoA + HCO3- <=> ADP + Orthophosphate + Malonyl-CoA (R00742, EC 6.4.1.2). Catalysed by acetyl-CoA carboxylase biotin carboxyl carrier protein: I917_22595.
* Malonyl-CoA => Malonyl-[acyl-carrier protein]. Malonyl-CoA + Acyl-carrier protein <=> CoA + Malonyl-[acyl-carrier protein] (R01626, EC 2.3.1.39). Catalysed by [acyl-carrier-protein] S-malonyltransferase: I917_04645.
* Hexadecanoic acid => Palmitoyl-CoA. ATP + Hexadecanoic acid + CoA <=> AMP + Palmitoyl-CoA + Diphosphate (R01280, EC 6.2.1.3). Catalysed by long-chain-fatty-acid---CoA ligase: I917_15345, I917_15350; long-chain-fatty-acid---CoA ligase: I917_21695.
* 3-Oxoacyl-[acyl-carrier protein] <=> (3R)-3-Hydroxyacyl-[acyl-carrier protein]. (3R)-3-Hydroxyacyl-[acyl-carrier protein] + NADP+ <=> 3-Oxoacyl-[acyl-carrier protein] + NADPH + H+ (R02767, EC 1.1.1.100). Catalysed by 3-oxoacyl-[acyl-carrier protein] reductase: fabG.
* 3-Oxostearoyl-[acp] <=> (3R)-3-Hydroxyoctadecanoyl-[acyl-carrier protein]. 3-Oxostearoyl-[acp] + NADPH + H+ <=> (3R)-3-Hydroxyoctadecanoyl-[acyl-carrier protein] + NADP+ (R07763, EC 1.1.1.100). Catalysed by 3-oxoacyl-[acyl-carrier protein] reductase: fabG.
* Octadecanoyl-[acyl-carrier protein] => Oleoyl-[acyl-carrier protein]. Octadecanoyl-[acyl-carrier protein] + 2 Reduced ferredoxin + Oxygen + 2 H+ <=> Oleoyl-[acyl-carrier protein] + 2 Oxidized ferredoxin + 2 H2O (R03370, EC 1.14.19.2). Catalysed by acyl-[acyl-carrier protein] desaturase: I917_05820; acyl-[acyl-carrier protein] desaturase: I917_07775.
* Hexadecanoyl-[acp] => Hexadecenoyl-[acyl-carrier protein]. Hexadecanoyl-[acp] + 2 Reduced ferredoxin + Oxygen + 2 H+ <=> Hexadecenoyl-[acyl-carrier protein] + 2 Oxidized ferredoxin + 2 H2O (R08161, EC 1.14.19.2). Catalysed by acyl-[acyl-carrier protein] desaturase: I917_05820; acyl-[acyl-carrier protein] desaturase: I917_07775.
* Long-chain fatty acid => Long-chain acyl-CoA. ATP + Long-chain fatty acid + CoA <=> AMP + Diphosphate + Long-chain acyl-CoA (R00390, EC 6.2.1.3). Catalysed by long-chain-fatty-acid---CoA ligase: I917_15345, I917_15350; long-chain-fatty-acid---CoA ligase: I917_21695.

## Other genes on the map
* I917_09535: acyl carrier protein [K02078]
* acpP (I917_15805): acyl carrier protein [K02078]
* I917_24980: short chain dehydrogenase [K28220; EC 1.1.-.-]

## Modules complete in this genome
* beta-Oxidation, acyl-CoA synthesis (M00086)
